Cardiolipin Biosynthesis CL(18:4(6Z,9Z,12Z,15Z)/22:6(4Z,7Z,10Z,13Z,16Z,19Z)/16:1(9Z)/18:4(6Z,9Z,12Z,15Z)) (SMP0342955)

Organism: Mus musculus
Category: Metabolite Pathway / Metabolic

Summary:
Cardiolipin (CL) is an important component of the inner mitochondrial membrane where it constitutes about 20% of the total lipid composition. It is essential for the optimal function of numerous enzymes that are involved in mitochondrial energy metabolism (Wikipedia). Cardiolipin biosynthesis occurs mainly in the mitochondria, but there also exists an alternative synthesis route for CDP-diacylglycerol that takes place in the endoplasmic reticulum. This second route may supplement this pathway. All membrane-localized enzymes are coloured dark green in the image. First, dihydroxyacetone phosphate (or glycerone phosphate) from glycolysis is used by the cytosolic enzyme glycerol-3-phosphate dehydrogenase [NAD(+)] to synthesize sn-glycerol 3-phosphate. Second, the mitochondrial outer membrane enzyme glycerol-3-phosphate acyltransferase esterifies an acyl-group to the sn-1 position of sn-glycerol 3-phosphate to form 1-acyl-sn-glycerol 3-phosphate (lysophosphatidic acid or LPA). Third, the enzyme 1-acyl-sn-glycerol-3-phosphate acyltransferase converts LPA into phosphatidic acid (PA or 1,2-diacyl-sn-glycerol 3-phosphate) by esterifying an acyl-group to the sn-2 position of the glycerol backbone. PA is then transferred to the inner mitochondrial membrane to continue cardiolipin synthesis. Fourth, magnesium-dependent phosphatidate cytidylyltransferase catalyzes the conversion of PA into CDP-diacylglycerol. Fifth, CDP-diacylglycerol--glycerol-3-phosphate 3-phosphatidyltransferase synthesizes phosphatidylglycerophosphate (PGP). Sixth, phosphatidylglycerophosphatase and protein-tyrosine phosphatase dephosphorylates PGP to form phosphatidylglycerol (PG). Last, cardiolipin synthase catalyzes the synthesis of cardiolipin by transferring a phosphatidyl group from a second CDP-diacylglycerol to PG. It requires a divalent metal cation cofactor.

References:
PMID 3027100, PMID 3755721, PMID 3015943, PMID 1721057, PMID 16682971, PMID 16141072